Organism: Escherichia coli O157:H7 str. EC4115
Category: Metabolite Pathway / Metabolic
Propagated by homology from SMP0002075

## Summary
The degradation of deoxycytidine starts with deoxycytidine being introduced into the cytosol through either a nupG or nupC symporter. Once inside, it can can be degrade through water,a hydrogen ion and a deoxycytidien deaminsa resultin in the release of a ammonium and a a deoxyuridine. The deoxyuridine is then degraded through a uracil phosphorylase resulting in the release of a deoxyribose 1-phosphate and a uracil. The degradation of thymidine starts with thymidine being introduced into the cytosol through either a nupG or nupC symporter. Thymidine is then degrades through a phosphorylase resulting in the release of a thymine and a deoxyribose 1-phosphate.

## References
PMID 7610040, PMID 9278503, PMID 16738553, PMID 2575702, PMID 1567863, PMID 8022285, PMID 9205837, PMID 3311747

Pathway: Pyrimidine Deoxyribonucleosides Degradation (SMP0512266)